Lplant_v2_l2_v1 (snmendoz/Models): Alternate Carbon Metabolism
Organism: Lactiplantibacillus plantarum WCFS1
10 reactions and 21 genes.

1. N Acetylneuraminate lyase, EC 4.1.3.3
   N_Acetylneuraminate => N Acetyl D mannosamine + Pyruvate  (cytoplasm)
   Genes: lp_3568

2. Dihydroxyacetone phosphotransferase, EC 2.7.1.121
   Dihydroxyacetone + Phosphoenolpyruvate => Dihydroxyacetone_phosphate + Pyruvate  (cytoplasm)
   Genes: ((lp_0166 and lp_0169) and lp_0170 and lp_1273 and lp_1274) or ((lp_0168 and lp_0169) and lp_0170 and lp_1273 and lp_1274)

3. Rhamnulose 1 phosphate aldolase, EC 4.1.2.19
   L Rhamnulose 1 phosphate <=> Dihydroxyacetone_phosphate + L_Lactaldehyde  (cytoplasm)
   Genes: lp_3592

4. deoxyribose phosphate aldolase, EC 4.1.2.4
   2 Deoxy D ribose 5 phosphate => Acetaldehyde + Glyceraldehyde 3 phosphate  (cytoplasm)
   Genes: lp_0497

5. lactase, EC 3.2.1.108, 3.2.1.23
   H2O + Lactose => D_Galactose + D_Glucose  (cytoplasm)
   Genes: lp_3483 and lp_3484

6. mannitol 1 phosphate 5 dehydrogenase, EC 1.1.1.17
   D Mannitol 1 phosphate + NAD+ <=> D Fructose 6 phosphate + H + Nicotinamide adenine dinucleotide reduced  (cytoplasm)
   Genes: lp_0233

7. phosphoglycolate phosphatase, EC 3.1.3.18
   2_Phosphoglycolate + H2O => Glycolate + Phosphate  (cytoplasm)
   Genes: lp_3544 or lp_1932 or lp_0872

8. ribokinase, EC 2.7.1.15
   ATP + D_Ribose => ADP + H + alpha D Ribose 5 phosphate  (cytoplasm)
   Genes: lp_3660 or lp_0500 or lp_2251

9. L rhamnose isomerase, EC 5.3.1.14
   L_Rhamnose <=> L_Rhamnulose  (cytoplasm)
   Genes: lp_3593

10. L tartrate dehydratase, EC 4.2.1.32
   L_tartarate => H2O + Oxaloacetate  (cytoplasm)
   Genes: lp_1089 and lp_1090